CA2 (SystemsBioinformatics/pub-data): Nucleotides and nucleic acids
Organism: Lactiplantibacillus plantarum WCFS1
12 reactions and 7 genes.
The model file names no subsystems; reactions are grouped by the subsystem or pathway that their identifiers have in BiGG, VMH, KEGG or MetaCyc, so a group may be only a fragment of its pathway.

1. 3  nucleotidase  3  AMP (R_3NUCLE1), EC 3.1.3.6
   H2O + 3'-AMP → Phosphate + Adenosine  (cytosol)
   Genes: lp_3400

2. 3  nucleotidase  3  UMP (R_3NUCLE2), EC 3.1.3.6
   H2O + 3'-UMP → Phosphate + Uridine  (cytosol)
   Genes: lp_3400

3. 3  nucleotidase  3  cMP (R_3NUCLE3), EC 3.1.3.6
   H2O + 3'-cmp → Phosphate + Cytidine  (cytosol)
   Genes: lp_3400

4. 3  nucleotidase  guanosine 3  phosphate (R_3NUCLE4), EC 3.1.3.6
   H2O + 3'-GMP → Phosphate + Guanosine  (cytosol)
   Genes: lp_3400

5. Deoxycytidine kinase (R_ADADir), EC 2.7.1.145, 2.7.1.213, 2.7.1.74
   ATP + Deoxycytidine → ADP + H+ + DCMP  (cytosol)
   Genes: lp_1329

6. NAD kinase  GTP (R_NADK1), EC 2.7.1.23
   Nicotinamide adenine dinucleotide + GTP → H+ + Nicotinamide adenine dinucleotide phosphate + GDP  (cytosol)
   Genes: lp_2222

7. NAD kinase  dATP (R_NADK2), EC 2.7.1.23
   Nicotinamide adenine dinucleotide + DATP → H+ + Nicotinamide adenine dinucleotide phosphate + DADP  (cytosol)
   Genes: lp_2222

8. NAD kinase  dGTP (R_NADK3), EC 2.7.1.23
   Nicotinamide adenine dinucleotide + DGTP → H+ + Nicotinamide adenine dinucleotide phosphate + DGDP  (cytosol)
   Genes: lp_2222

9. NAD kinase  dCTP (R_NADK4), EC 2.7.1.23
   Nicotinamide adenine dinucleotide + DCTP → H+ + Nicotinamide adenine dinucleotide phosphate + DCDP  (cytosol)
   Genes: lp_2222

10. NAD kinase  dTTP (R_NADK5), EC 2.7.1.23
   Nicotinamide adenine dinucleotide + DTTP → H+ + Nicotinamide adenine dinucleotide phosphate + DTDP  (cytosol)
   Genes: lp_2222

11. Phosphoribosylformylglycinamidine synthase (R_PRFGS_1), EC 6.3.5.3
   ATP + H2O + L-Glutamine + N2-Formyl-N1-(5-phospho-D-ribosyl)glycinamide → ADP + L-Glutamate + Phosphate + 2 H+ + 2-(Formamido)-N1-(5-phospho-D-ribosyl)acetamidine  (cytosol)
   Genes: lp_2724 and lp_2725 and lp_2726

12. Phosphoribosylaminoimidazole synthetase (R_PRAIS_1), EC 6.3.3.1
   ATP + 2-(Formamido)-N1-(5-phospho-D-ribosyl)acetamidine → ADP + Phosphate + H+ + 5-amino-1-(5-phospho-D-ribosyl)imidazole  (cytosol)
   Genes: lp_2722

Genes: lp_3400, lp_1329, lp_2222, lp_2722, lp_2724, lp_2725, lp_2726